Cardiolipin Biosynthesis CL(a-13:0/i-14:0/i-21:0/i-14:0) (SMP0046176, PW047082)

Organism: Homo sapiens
Category: Disease

Summary
Cardiolipin (CL) is an important component of the inner mitochondrial membrane where it constitutes about 20% of the total lipid composition. It is essential for the optimal function of numerous enzymes that are involved in mitochondrial energy metabolism. (Wikipedia) Cardiolipin biosynthesis occurs mainly in the mitochondria, but there also exists an alternative synthesis route for CDP-diacylglycerol that takes place in the endoplasmic reticulum. This second route may supplement this pathway. All membrane-localized enzymes are coloured dark green in the image. First, dihydroxyacetone phosphate (or glycerone phosphate) from glycolysis is used by the cytosolic enzyme glycerol-3-phosphate dehydrogenase [NAD(+)] to synthesize sn-glycerol 3-phosphate. Second, the mitochondrial outer membrane enzyme glycerol-3-phosphate acyltransferase esterifies an acyl-group to the sn-1 position of sn-glycerol 3-phosphate to form 1-acyl-sn-glycerol 3-phosphate (lysophosphatidic acid or LPA). Third, the enzyme 1-acyl-sn-glycerol-3-phosphate acyltransferase converts LPA into phosphatidic acid (PA or 1,2-diacyl-sn-glycerol 3-phosphate) by esterifying an acyl-group to the sn-2 position of the glycerol backbone. PA is then transferred to the inner mitochondrial membrane to continue cardiolipin synthesis. Fourth, magnesium-dependent phosphatidate cytidylyltransferase catalyzes the conversion of PA into CDP-diacylglycerol. Fifth, CDP-diacylglycerol--glycerol-3-phosphate 3-phosphatidyltransferase synthesizes phosphatidylglycerophosphate (PGP). Sixth, phosphatidylglycerophosphatase and protein-tyrosine phosphatase dephosphorylates PGP to form phosphatidylglycerol (PG). Last, cardiolipin synthase catalyzes the synthesis of cardiolipin by transferring a phosphatidyl group from a second CDP-diacylglycerol to PG. It requires a divalent metal cation cofactor. Newly synthesized cardiolipins undergo remodeling, a process carried out by the enzyme tafazzin. A mutated tafazzin gene disrupts this post-synthetic remodeling and causes Barth syndrome (BTHS), an X-linked human disease (PMID: 16973164). BTHS patients seem to lack acyl specificity and consequently, many potential cardiolipin species can exist (PMID: 16226238).

Reactions
1. NADH + Dihydroxyacetone phosphate + Hydrogen Ion => NAD + Glycerol 3-phosphate; catalysed by Glycerol-3-phosphate dehydrogenase [NAD(+)], cytoplasmic (GPD1)
2. Anteisotridecanoyl-CoA + Glycerol 3-phosphate => Coenzyme A + LPA(a-13:0/0:0); catalysed by Glycerol-3-phosphate acyltransferase 1, mitochondrial (GPAM)
3. LPA(a-13:0/0:0) + Isotetradecanoyl-CoA => Coenzyme A + PA(a-13:0/i-14:0); catalysed by 1-acyl-sn-glycerol-3-phosphate acyltransferase epsilon (AGPAT5)
4. Cytidine triphosphate + PA(a-13:0/i-14:0) => CDP-DG(a-13:0/i-14:0) + Pyrophosphate; catalysed by Phosphatidate cytidylyltransferase 2 (CDS2); EC 2.7.7.41
5. CDP-DG(a-13:0/i-14:0) + Glycerol 3-phosphate => Cytidine monophosphate + PGP(a-13:0/i-14:0); catalysed by CDP-diacylglycerol--glycerol-3-phosphate 3-phosphatidyltransferase, mitochondrial (PGS1); EC 2.7.8.5
6. Water + PGP(a-13:0/i-14:0) => PG(a-13:0/i-14:0) + Phosphate; catalysed by Phosphatidylglycerophosphatase and protein-tyrosine phosphatase 1 (PTPMT1)
7. CDP-DG(i-21:0/i-14:0) + PG(a-13:0/i-14:0) => Cytidine monophosphate + CL(a-13:0/i-14:0/i-21:0/i-14:0); catalysed by Cardiolipin synthase (CRLS1)

Linked pathways
Glycolysis via Dihydroxyacetone phosphate

Proteins
Phosphatidate cytidylyltransferase 2 (CDS2, O95674); Cardiolipin synthase (CRLS1, Q9UJA2); CDP-diacylglycerol--glycerol-3-phosphate 3-phosphatidyltransferase, mitochondrial (PGS1, Q32NB8); Glycerol-3-phosphate acyltransferase 1, mitochondrial (GPAM, Q9HCL2); Glycerol-3-phosphate dehydrogenase [NAD(+)], cytoplasmic (GPD1, P21695); Phosphatidylglycerophosphatase and protein-tyrosine phosphatase 1 (PTPMT1, Q8WUK0); 1-acyl-sn-glycerol-3-phosphate acyltransferase epsilon (AGPAT5, Q9NUQ2)

Metabolites
Anteisotridecanoyl-CoA; CDP-DG(a-13:0/i-14:0); CDP-DG(i-21:0/i-14:0); CL(a-13:0/i-14:0/i-21:0/i-14:0); Coenzyme A; Cytidine monophosphate; Cytidine triphosphate; Dihydroxyacetone phosphate; Glycerol 3-phosphate; Hydrogen Ion; Isotetradecanoyl-CoA; LPA(a-13:0/0:0); NAD; NADH; PA(a-13:0/i-14:0); PG(a-13:0/i-14:0); PGP(a-13:0/i-14:0); Phosphate; Pyrophosphate; Water

References
PMID 16678169, PMID 21173190, PMID 22409430, PMID 18238778, PMID 16460752, PMID 24549054, PMID 7772607, PMID 14702039, PMID 17974005